1781068.0 (lanl/friendlyNets): Alanine, aspartate and glutamate metabolism
Organism: Microbulbifer flavimaris
18 reactions and 34 genes.
The model file names no subsystems; reactions are grouped by the subsystem or pathway that their identifiers have in BiGG, VMH, KEGG or MetaCyc, so a group may be only a fragment of its pathway.

- NADP + 4-Oxobutanoate + H2O -> NADPH + Succinate + 2 H+ in the cytosol. Succinate-semialdehyde:NADP+ oxidoreductase (EC 1.2.1.16, 1.2.1.79), encoded by WP_067083366.1 or WP_067085749.1.
- H2O + 2 ATP + CO2 + NH3 -> Carbamoylphosphate + 2 ADP + Phosphate + 3 H+ in the cytosol. Carbon-dioxide:ammonia ligase (ADP-forming,carbamate-phosphorylating) (EC 6.3.4.16, 6.3.4.16-), encoded by WP_067086180.1.
- H2O + NAD + L-Alanine <-> NADH + NH3 + Pyruvate + H+ in the cytosol. L-Alanine:NAD+ oxidoreductase (deaminating) (EC 1.4.1.1), encoded by WP_067086042.1.
- 2-Oxoglutarate + L-Alanine <-> Pyruvate + L-Glutamate in the cytosol. L-Alanine:2-oxoglutarate aminotransferase (EC 2.6.1.2), encoded by WP_067087257.1.
- L-Glutamine + D-fructose-6-phosphate <-> D-Glucosamine phosphate + L-Glutamate in the cytosol. L-glutamine:D-fructose-6-phosphate isomerase (deaminating) (EC 2.6.1.16), encoded by WP_067084897.1.
- H2O + NAD + L-Glutamate <-> NADH + NH3 + 2-Oxoglutarate + H+ in the cytosol. L-Glutamate:NAD+ oxidoreductase (deaminating) (EC 1.4.1.2, 1.4.1.3, 1.4.1.4), encoded by WP_067081517.1.
- H2O + NADP + L-Glutamate <-> NADPH + NH3 + 2-Oxoglutarate + H+ in the cytosol. L-Glutamate:NADP+ oxidoreductase (deaminating) (EC 1.4.1.3, 1.4.1.4), encoded by WP_067084942.1 or WP_067084367.1 or WP_231745359.1 or WP_231745325.1 or WP_067084364.1.
- 2-Oxoglutarate + L-Aspartate <-> L-Glutamate + Oxaloacetate in the cytosol. L-Aspartate:2-oxoglutarate aminotransferase (EC 2.6.1.1), encoded by WP_067080261.1 or WP_067083360.1 or WP_067085378.1 or WP_067085102.1 or WP_067080440.1.
- ATP + NH3 + L-Glutamate -> ADP + Phosphate + L-Glutamine + H+ in the cytosol. L-Glutamate:ammonia ligase (ADP-forming) (EC 6.3.1.2), encoded by WP_067079617.1 or WP_067085197.1 or WP_067080911.1 or WP_067080070.1 or WP_067083702.1.
- H2O + L-Glutamine -> NH3 + L-Glutamate in the cytosol. L-Glutamine amidohydrolase (EC 3.5.1.2, 3.5.1.38, 6.3.5.4), encoded by WP_067087112.1 or WP_067081224.1 or WP_067080665.1 or WP_067085323.1 or WP_067085325.1.
- NADP + 2 L-Glutamate <-> NADPH + 2-Oxoglutarate + L-Glutamine + H+ in the cytosol. L-Glutamate:NADP+ oxidoreductase (transaminating) (EC 1.4.1.13), encoded by WP_067084364.1 and (WP_067084942.1 or WP_067084367.1 or WP_231745359.1).
- 2 H2O + NADP + 1-Pyrroline-5-carboxylate <-> NADPH + L-Glutamate + H+ in the cytosol. (S)-1-pyrroline-5-carboxylate:NADP+ oxidoreductase (EC 1.5.1.12), encoded by WP_067080510.1 or WP_067081220.1.
- O2 + H2O + L-Aspartate -> H2O2 + NH3 + Oxaloacetate in the cytosol. L-Aspartic acid:oxygen oxidoreductase (deaminating) (EC 1.4.3.16, 1.4.3.2), encoded by WP_067079918.1.
- L-Argininosuccinate <-> L-Arginine + Fumarate in the cytosol. 2-(Nomega-L-arginino)succinate arginine-lyase (fumarate-forming) (EC 4.3.2.1), encoded by WP_067084451.1.
- L-Aspartate <-> NH3 + Fumarate in the cytosol. L-Aspartate ammonia-lyase (EC 3.5.1.38, 4.3.1.1), encoded by WP_067080066.1.
- ATP + L-Aspartate + Citrulline -> PPi + AMP + 2 H+ + L-Argininosuccinate in the cytosol. L-Citrulline:L-aspartate ligase (AMP-forming) (EC 6.3.4.5), encoded by WP_067085882.1.
- L-Asparagine + H2O -> NH3 + L-Aspartate in the cytosol. L-Asparagine amidohydrolase (EC 3.5.1.1, 3.5.1.38), encoded by WP_067083404.1.
- ATP + NH3 + L-Aspartate -> PPi + AMP + 2 H+ + L-Asparagine in the cytosol. L-Aspartate:ammonia ligase (AMP-forming) (EC 6.3.1.1, 6.3.5.4), no gene assigned.

Genes: WP_067083366.1, WP_067085749.1, WP_067079918.1, WP_067087257.1, WP_067084451.1, WP_067084897.1, WP_067081517.1, WP_067079617.1, WP_067085197.1, WP_067080911.1, WP_067080070.1, WP_067083702.1, WP_067086180.1, WP_067087112.1, WP_067081224.1, WP_067080665.1, WP_067085323.1, WP_067085325.1, WP_067084942.1, WP_067084367.1, WP_231745359.1, WP_231745325.1, WP_067084364.1, WP_067086042.1, WP_067080261.1, WP_067083360.1, WP_067085378.1, WP_067085102.1, WP_067080440.1, WP_067085882.1, WP_067083404.1, WP_067080066.1, WP_067080510.1, WP_067081220.1